KBase model GCF_001020985.1: Transport, Inner Membrane
Organism: Corynebacterium mustelae
28 reactions and 29 genes.
The model file names no subsystems; reactions are grouped by the subsystem or pathway that their identifiers have in BiGG, VMH, KEGG or MetaCyc, so a group may be only a fragment of its pathway.

1. D-glucosamine transport via PEP:Pyr PTS
   Phosphoenolpyruvate [cytosol] + GLUM [extracellular space] <=> Pyruvate [cytosol] + D-Glucosamine phosphate [cytosol]
   Genes: CMUST_RS08865

2. D-fructose transport via PEP:Pyr PTS
   Phosphoenolpyruvate [cytosol] + D-Fructose [extracellular space] <=> Pyruvate [cytosol] + D-fructose-1-phosphate [cytosol]
   Genes: CMUST_RS08865 and CMUST_RS08880

3. mannitol transport via PEP:Pyr PTS
   Phosphoenolpyruvate [cytosol] + D-Mannitol [extracellular space] <=> Pyruvate [cytosol] + D-mannitol-1-phosphate [cytosol]
   Genes: CMUST_RS08865

4. maltose transport via PEP:Pyr PTS
   Phosphoenolpyruvate [cytosol] + Maltose [extracellular space] <=> Pyruvate [cytosol] + maltose-6-phosphate [cytosol]
   Genes: CMUST_RS08865

5. sucrose transport via PEP:Pyr PTS
   Phosphoenolpyruvate [cytosol] + Sucrose [extracellular space] <=> Pyruvate [cytosol] + 6-Phosphosucrose [cytosol]
   Genes: CMUST_RS08865 and CMUST_RS02395

6. Galactitol transport via PEP:Pyr PTS
   Phosphoenolpyruvate [cytosol] + Dulcose [extracellular space] <=> Pyruvate [cytosol] + Galactitol 1-phosphate [cytosol]
   Genes: CMUST_RS08865

7. N-Acetyl-D-glucosamine transport via PEP:Pyr PTS
   Phosphoenolpyruvate [cytosol] + N-Acetyl-D-glucosamine [extracellular space] <=> Pyruvate [cytosol] + N-Acetyl-D-glucosamine 6-phosphate [cytosol]
   Genes: CMUST_RS08865 and CMUST_RS13010

8. arbutin transport via PEP:Pyr PTS
   Phosphoenolpyruvate [cytosol] + Ursin [extracellular space] <=> Pyruvate [cytosol] + Arbutin-6P [cytosol]
   Genes: CMUST_RS08865 and CMUST_RS04690

9. D-sorbitol transport via PEP:Pyr PTS
   Phosphoenolpyruvate [cytosol] + Sorbitol [extracellular space] <=> Pyruvate [cytosol] + Sorbitol 6-phosphate [cytosol]
   Genes: CMUST_RS08865

10. D-mannose transport via PEP:Pyr PTS
   Phosphoenolpyruvate [cytosol] + D-Mannose [extracellular space] <=> Pyruvate [cytosol] + D-mannose-6-phosphate [cytosol]
   Genes: CMUST_RS08865

11. D-glucose transport via PEP:Pyr PTS
   D-Glucose [extracellular space] + Phosphoenolpyruvate [cytosol] <=> Pyruvate [cytosol] + D-glucose-6-phosphate [cytosol]
   Genes: CMUST_RS08865

12. trehalose transport via PEP:Pyr PTS
   Phosphoenolpyruvate [cytosol] + TRHL [extracellular space] <=> Pyruvate [cytosol] + Trehalose 6-phosphate [cytosol]
   Genes: CMUST_RS08865

13. Na+/glutamate symport
   L-Glutamate [extracellular space] + Na+ [extracellular space] <=> L-Glutamate [cytosol] + Na+ [cytosol]
   Genes: CMUST_RS00420

14. Succintate transport via proton symport (3 H)
   Succinate [extracellular space] + 3 H+ [extracellular space] <=> Succinate [cytosol] + 3 H+ [cytosol]
   Genes: CMUST_RS07895

15. arginine/ornithine antiporter
   L-Arginine [extracellular space] + Ornithine [cytosol] <=> L-Arginine [cytosol] + Ornithine [extracellular space]
   Genes: CMUST_RS05330

16. nonpolar-amino-acid-transporting ATPase, EC 3.6.3.22
   H2O [cytosol] + ATP [cytosol] + L-Methionine [extracellular space] => ADP [cytosol] + Phosphate [cytosol] + L-Methionine [cytosol] + H+ [cytosol]
   Genes: CMUST_RS02880 and CMUST_RS02890

17. D-methionine transport via ABC system, EC 7.4.2.j
   H2O [cytosol] + ATP [cytosol] + D-Methionine [extracellular space] => ADP [cytosol] + Phosphate [cytosol] + H+ [cytosol] + D-Methionine [cytosol]
   Genes: CMUST_RS02880 and CMUST_RS02890

18. L-asparate transport via proton symport (3 H)
   L-Aspartate [extracellular space] + 3 H+ [extracellular space] <=> L-Aspartate [cytosol] + 3 H+ [cytosol]
   Genes: CMUST_RS07895

19. ATP phosphohydrolase (disaccharide-importing), EC 3.6.3.18
   H2O [cytosol] + ATP [cytosol] + Amylotriose [extracellular space] => ADP [cytosol] + Phosphate [cytosol] + H+ [cytosol] + Amylotriose [cytosol]
   Genes: CMUST_RS03675 and CMUST_RS03690 and CMUST_RS03680 and CMUST_RS02050 and CMUST_RS03685 and CMUST_RS02045

20. D-galactose transport in via proton symport
   H+ [extracellular space] + Galactose [extracellular space] <=> H+ [cytosol] + Galactose [cytosol]
   Genes: CMUST_RS04065

21. Maltose-ABC transport, EC 3.6.3.18, 3.6.3.19, 3.A.1.1.-
   H2O [cytosol] + ATP [cytosol] + Maltose [extracellular space] => ADP [cytosol] + Phosphate [cytosol] + H+ [cytosol] + Maltose [cytosol]
   Genes: CMUST_RS03690 or (CMUST_RS03675 and CMUST_RS03680 and CMUST_RS02050 and CMUST_RS03685 and CMUST_RS02045)

22. Glycine betaine transport via ABC system, EC 3.A.1.12.-
   H2O [cytosol] + ATP [cytosol] + BET [extracellular space] => ADP [cytosol] + Phosphate [cytosol] + H+ [cytosol] + BET [cytosol]
   Genes: CMUST_RS10690 or CMUST_RS10675 or CMUST_RS10680

23. nonpolar-amino-acid-transporting ATPase, EC 3.6.3.22
   H2O [cytosol] + ATP [cytosol] + L-Proline [extracellular space] => ADP [cytosol] + Phosphate [cytosol] + H+ [cytosol] + L-Proline [cytosol]
   Genes: CMUST_RS10690 or CMUST_RS10675

24. monosaccharide-transporting ATPase, EC 3.6.3.17
   H2O [cytosol] + ATP [cytosol] + D-Ribose [extracellular space] => ADP [cytosol] + Phosphate [cytosol] + H+ [cytosol] + D-Ribose [cytosol]
   Genes: CMUST_RS03505 and CMUST_RS11660 and CMUST_RS02235 and CMUST_RS03510 and CMUST_RS11655 and CMUST_RS02230

25. maltohexaose transport via ABC system
   H2O [cytosol] + ATP [cytosol] + Maltohexaose [extracellular space] => ADP [cytosol] + Phosphate [cytosol] + H+ [cytosol] + Maltohexaose [cytosol]
   Genes: (CMUST_RS03680 and CMUST_RS02045) or (CMUST_RS03675 and CMUST_RS02050) or CMUST_RS03690 or CMUST_RS03685

26. ATP phosphohydrolase (polar-amino-acid-importing), EC 3.6.3.21, 7.4.2.1
   H2O [cytosol] + ATP [cytosol] + L-Glutamine [extracellular space] => ADP [cytosol] + Phosphate [cytosol] + L-Glutamine [cytosol] + H+ [cytosol]
   Genes: CMUST_RS13340

27. thiamine transport via ABC system, EC 7.6.2.p
   H2O [cytosol] + ATP [cytosol] + Thiamin [extracellular space] => ADP [cytosol] + Phosphate [cytosol] + H+ [cytosol] + Thiamin [cytosol]
   Genes: CMUST_RS05680 and CMUST_RS05685

28. glycolate transport via proton symport, reversible
   H+ [cytosol] + Glycolate [cytosol] => H+ [extracellular space] + Glycolate [extracellular space]

Genes: CMUST_RS08865, CMUST_RS08880, CMUST_RS00420, CMUST_RS07895, CMUST_RS05330, CMUST_RS02880, CMUST_RS02890, CMUST_RS02395, CMUST_RS13010, CMUST_RS04690, CMUST_RS03675, CMUST_RS03690, CMUST_RS03680, CMUST_RS02050, CMUST_RS03685, CMUST_RS02045, CMUST_RS04065, CMUST_RS10690, CMUST_RS10675, CMUST_RS10680, CMUST_RS03505, CMUST_RS11660, CMUST_RS02235, CMUST_RS03510, CMUST_RS11655, CMUST_RS02230, CMUST_RS13340, CMUST_RS05680, CMUST_RS05685